Pathway: Aminobenzoate degradation - Sphingobium sp. RAC03
KEGG pathway sphr00627
Organism: Sphingobium sp. RAC03 (Prokaryotes > Bacteria > Alphaproteobacteria > Sphingobium)
Genes are placed on KEGG's reference pathway by orthology. The organism may not use every step.
Class: Metabolism > Xenobiotics biodegradation and metabolism

## Reactions
- 3,4-Dihydroxybenzoate => 4-Carboxy-2-hydroxymuconate semialdehyde. 3,4-Dihydroxybenzoate + Oxygen <=> 4-Carboxy-2-hydroxymuconate semialdehyde (R01632, EC 1.13.11.8). Catalysed by protocatechuate 4,5-dioxygenase, alpha chain: ligA (BSY17_3447); protocatechuate 4,5-dioxygenase, beta chain: ligB (BSY17_3446).
- 4-Hydroxybenzaldehyde => 4-Hydroxybenzoate. 4-Hydroxybenzaldehyde + NAD+ + H2O <=> 4-Hydroxybenzoate + NADH + H+ (R01293, EC 1.2.1.28). Catalysed by benzaldehyde dehydrogenase (NAD): BSY17_3075.
- Benzaldehyde => Benzoate. Benzaldehyde + NAD+ + H2O <=> Benzoate + NADH + H+ (R01419, EC 1.2.1.28). Catalysed by benzaldehyde dehydrogenase (NAD): BSY17_3075.
- Crotonoyl-CoA => (S)-3-Hydroxybutanoyl-CoA. (S)-3-Hydroxybutanoyl-CoA <=> Crotonoyl-CoA + H2O (R03026, EC 4.2.1.17). Catalysed by enoyl-CoA hydratase: BSY17_2700.
- Benzonitrile => Benzamide. Benzonitrile + H2O <=> Benzamide (R05596, EC 4.2.1.84). Catalysed by nitrile hydratase subunit alpha: nthA (BSY17_2186); nitrile hydratase subunit beta: nthB (BSY17_2185).
- Benzamide => Benzoate. Benzamide + H2O <=> Benzoate + Ammonia (R05590, EC 3.5.1.4). Catalysed by amidase: BSY17_2188.
- Syringic acid => 3-O-Methylgallate. Syringic acid + Tetrahydrofolate <=> 3-O-Methylgallate + 5-Methyltetrahydrofolate (R09270, EC 2.1.1.-). Catalysed by syringate O-demethylase: BSY17_3538.
- 3-O-Methylgallate => 2-Pyrone-4,6-dicarboxylate. 3-O-Methylgallate + Oxygen <=> 2-Pyrone-4,6-dicarboxylate + Methanol (R04280, EC 1.13.11.8). Catalysed by protocatechuate 4,5-dioxygenase, alpha chain: ligA; protocatechuate 4,5-dioxygenase, beta chain: ligB.
- 2-Pyrone-4,6-dicarboxylate => (1E)-4-Oxobut-1-ene-1,2,4-tricarboxylate. 2-Pyrone-4,6-dicarboxylate + H2O <=> (1E)-4-Oxobut-1-ene-1,2,4-tricarboxylate (R04277, EC 3.1.1.57). Catalysed by 2-pyrone-4,6-dicarboxylate lactonase: ligI (BSY17_3453).
- Gallate => (1E)-4-Oxobut-1-ene-1,2,4-tricarboxylate. Gallate + Oxygen <=> (1E)-4-Oxobut-1-ene-1,2,4-tricarboxylate (R09565, EC 1.13.11.8). Catalysed by protocatechuate 4,5-dioxygenase, alpha chain: ligA; protocatechuate 4,5-dioxygenase, beta chain: ligB.
- 3-O-Methylgallate => 4-Carboxy-2-hydroxy-6-methoxy-6-oxohexa-2,4-dienoate. 3-O-Methylgallate + Oxygen <=> 4-Carboxy-2-hydroxy-6-methoxy-6-oxohexa-2,4-dienoate (R09272, EC 1.13.11.8). Catalysed by protocatechuate 4,5-dioxygenase, alpha chain: ligA; protocatechuate 4,5-dioxygenase, beta chain: ligB.
- 2-Hydroxy-2-hydropyrone-4,6-dicarboxylate + NAD+ <=> 2-Pyrone-4,6-dicarboxylate + NADH + H+ (R04278, EC 1.1.1.312). Catalysed by 2-hydroxy-4-carboxymuconate semialdehyde hemiacetal dehydrogenase: BSY17_3445.
- 2-Hydroxy-2-hydropyrone-4,6-dicarboxylate + NADP+ <=> 2-Pyrone-4,6-dicarboxylate + NADPH + H+ (R04279, EC 1.1.1.312). Catalysed by 2-hydroxy-4-carboxymuconate semialdehyde hemiacetal dehydrogenase: BSY17_3445.
